1673725.3 (emmamglass/ProbioticsAndWomensHealth): Exchange and demand reactions
Organism: Peptoniphilus lacydonensis
54 reactions.

Boundary reactions, extracellular, both ways: Na+; Thiamin; Fe2+; Nicotinamide; Ca2+; Mn2+; Pyridoxol; Trithionate; L-Tryptophan; L-Phenylalanine; Oxalate; Folate; Formate; Riboflavin; L-Cysteine; Nitrate; PAN; Deoxycytidine; K+; Co2+; Thyminose; Succinate; L-Tyrosine; Adenosine; L-Methionine; L-Valine; BIOT; Mg; Sulfate; Cl-; Phosphate; Inosine; L-Leucine; L-Proline; Citrulline; L-Histidine; H+; H2O; Nitrite; Ubiquinol-8; D-mannose-6-phosphate; L-Alanine; L-Arginine; L-Asparagine; L-Aspartate; L-Glutamine; L-Glutamate; Glycine; L-Isoleucine; L-Lysine; L-Serine; L-Threonine; D-Glucose.
Boundary reactions, cytosol, leaves the system: Biomass.